One subsystem of Path2Models BMID000000141345, a genome-scale metabolic model of Rickettsia rickettsii (strain Iowa): 2 reactions and 3 genes.
The model assigns no subsystems; reactions are grouped by the KEGG pathway of their KEGG reaction, so a group may be only a fragment of its pathway. Arrows are two-way because the pipeline did not curate directions.

- (R)-3-hydroxybutanoate + NAD(+) <=> H(+) + NADH(2-) + acetoacetate in the intracellular. (R)-3-Hydroxybutanoate:NAD+ oxidoreductase (EC 1.1.1.30), encoded by RrIowa_1594.
- acetoacetate + succinyl-CoA(5-) <=> acetoacetyl-CoA(4-) + succinate(2-) in the intracellular. succinyl-CoA:acetoacetate CoA-transferase (EC 2.8.3.5), encoded by RrIowa_1076 or RrIowa_1077.

Subsystem: Synthesis and degradation of ketone bodies